Cardiolipin Biosynthesis CL(i-12:0/i-20:0/a-25:0/i-15:0)[rac] (PW614852)

Organism: Bos taurus
Category: Metabolic
Propagated by homology from PW500868

Description:
Cardiolipin (CL) is an important component of the inner mitochondrial membrane where it constitutes about 20% of the total lipid composition. It is essential for the optimal function of numerous enzymes that are involved in mitochondrial energy metabolism (Wikipedia). Cardiolipin biosynthesis occurs mainly in the mitochondria, but there also exists an alternative synthesis route for CDP-diacylglycerol that takes place in the endoplasmic reticulum. This second route may supplement this pathway. All membrane-localized enzymes are coloured dark green in the image. First, dihydroxyacetone phosphate (or glycerone phosphate) from glycolysis is used by the cytosolic enzyme glycerol-3-phosphate dehydrogenase [NAD(+)] to synthesize sn-glycerol 3-phosphate. Second, the mitochondrial outer membrane enzyme glycerol-3-phosphate acyltransferase esterifies an acyl-group to the sn-1 position of sn-glycerol 3-phosphate to form 1-acyl-sn-glycerol 3-phosphate (lysophosphatidic acid or LPA). Third, the enzyme 1-acyl-sn-glycerol-3-phosphate acyltransferase converts LPA into phosphatidic acid (PA or 1,2-diacyl-sn-glycerol 3-phosphate) by esterifying an acyl-group to the sn-2 position of the glycerol backbone. PA is then transferred to the inner mitochondrial membrane to continue cardiolipin synthesis. Fourth, magnesium-dependent phosphatidate cytidylyltransferase catalyzes the conversion of PA into CDP-diacylglycerol. Fifth, CDP-diacylglycerol--glycerol-3-phosphate 3-phosphatidyltransferase synthesizes phosphatidylglycerophosphate (PGP). Sixth, phosphatidylglycerophosphatase and protein-tyrosine phosphatase dephosphorylates PGP to form phosphatidylglycerol (PG). Last, cardiolipin synthase catalyzes the synthesis of cardiolipin by transferring a phosphatidyl group from a second CDP-diacylglycerol to PG. It requires a divalent metal cation cofactor.

Proteins:
Glycerol-3-phosphate dehydrogenase [NAD(+)], cytoplasmic (GPD1, Q5EA88); Glycerol-3-phosphate dehydrogenase [NAD(+)], cytoplasmic (GPD1, Q2HJE6); Phosphatidate cytidylyltransferase 2 (CDS2, A0JNC1); CDP-diacylglycerol--glycerol-3-phosphate 3-phosphatidyltransferase, mitochondrial (PGS1, Q2KJ28); Glycerol-3-phosphate acyltransferase; 1-Acyl-sn-glycerol-3-phosphate acyltransferase epsilon; Phosphatidylglycerophosphatase and protein-tyrosine phosphatase 1; Cardiolipin synthase

Genes in the diagram:
GPAM, AGPAT4, PTPMT1, CRLS1

Metabolites:
CDP-DG(a-25:0/i-15:0); CDP-DG(i-12:0/i-20:0); Coenzyme A; Cytidine monophosphate; Cytidine triphosphate; Dihydroxyacetone phosphate; Glycerol 3-phosphate; Hydrogen Ion; Isododecanoyl-CoA; Isoeicosanoyl-CoA; LysoPA(i-12:0/0:0); NAD; NADH; PA(i-12:0/i-20:0); PG(16:0/16:0); PGP(i-12:0/i-20:0); Phosphate; Pyrophosphate; Water

Reactions among these elements:
1. Dihydroxyacetone phosphate + NADH => Glycerol 3-phosphate + NAD; enzyme: Glycerol-3-phosphate dehydrogenase [NAD(+)], cytoplasmic (GPD1)
2. Isododecanoyl-CoA + Glycerol 3-phosphate => Coenzyme A + LysoPA(i-12:0/0:0); enzyme: Glycerol-3-phosphate acyltransferase
3. LysoPA(i-12:0/0:0) + Isoeicosanoyl-CoA => PA(i-12:0/i-20:0) + Coenzyme A; enzyme: 1-Acyl-sn-glycerol-3-phosphate acyltransferase epsilon
4. Cytidine triphosphate + PA(i-12:0/i-20:0) => Pyrophosphate + CDP-DG(i-12:0/i-20:0); enzyme: Phosphatidate cytidylyltransferase 2
5. CDP-DG(i-12:0/i-20:0) + Glycerol 3-phosphate => PGP(i-12:0/i-20:0) + Cytidine monophosphate; enzyme: CDP-diacylglycerol--glycerol-3-phosphate 3-phosphatidyltransferase, mitochondrial